One subsystem of KBase model GCF_000178115.2, a genome-scale metabolic model of Ethanoligenens harbinense YUAN-3: 6 reactions and 6 genes.
The model file names no subsystems; reactions are grouped by the subsystem or pathway that their identifiers have in BiGG, VMH, KEGG or MetaCyc, so a group may be only a fragment of its pathway.

reaction | equation | compartment | EC | gene rule | PMID
myo-Inositol:NAD+ 2-oxidoreductase | NAD + L-Inositol <-> NADH + H+ + 2-Inosose | cytosol | 1.1.1.18 | ETHHA_RS03390 | -
dTTP:alpha-D-glucose-1-phosphate thymidylyltransferase | Glucose-1-phosphate + TTP <-> PPi + dTDPglucose | cytosol | 2.7.7.24 | ETHHA_RS07765 | -
dTDPglucose 4,6-hydro-lyase | dTDPglucose -> H2O + dTDP-4-oxo-6-deoxy-D-glucose | cytosol | 4.2.1.46 | ETHHA_RS07745 | -
dTDP-4-dehydro-6-deoxy-D-glucose 3,5-epimerase | dTDP-4-oxo-6-deoxy-D-glucose <-> dTDP-4-oxo-L-rhamnose | cytosol | 5.1.3.13 | ETHHA_RS07750 | -
dTDP-6-deoxy-L-mannose:NADP+ 4-oxidoreductase | NADP + dTDP-rhamnose <-> NADPH + H+ + dTDP-4-oxo-L-rhamnose | cytosol | 1.1.1.133 | ETHHA_RS07755 | -
ATP:D-glucose 6-phosphotransferase | ATP + D-Glucose <-> ADP + H+ + D-glucose-6-phosphate | cytosol | 2.7.1.1, 2.7.1.2 | ETHHA_RS06780 | -

Genes: ETHHA_RS07750, ETHHA_RS07745, ETHHA_RS03390, ETHHA_RS07765, ETHHA_RS06780, ETHHA_RS07755

Subsystem: Streptomycin biosynthesis